One subsystem of Lahtvee2016 - Automatically generated model for S. cerevisiae - temp33_1 (BioModels MODEL1511100022), a genome-scale metabolic model of Saccharomyces cerevisiae: 10 reactions.

1. Farnesene synthase
   2-trans,6-trans-farnesyl diphosphate -> diphosphate + beta-farnesene  (cytosol)

2. 3-hydroxy-3-methylglutaryl-coenzyme A reductase 1, EC 1.1.1.34
   2 NADH + (S)-3-hydroxy-3-methylglutaryl-CoA -> 2 NAD(+) + CoA + (R)-mevalonate  (cytosol)

3. Acetaldehyde dehydrogenase (acetylating)
   NAD(+) + CoA + acetaldehyde -> NADH + acetyl-CoA  (cytosol)

4. phosphotransacetylase
   CoA + acetyl phosphate <-> acetyl-CoA + phosphate  (cytosol)

5. Farnesene synthesis (NADH)
   9 ATP + 6 NADH + 9 acetyl-CoA + 3 H2O -> 9 ADP + 6 NAD(+) + 9 CoA + 3 CO2 + 3 phosphate + 3 diphosphate + beta-farnesene  (cytosol)

6. Farnesene synthesis (NADPH)
   9 ATP + 6 NADPH + 9 acetyl-CoA + 3 H2O -> 9 ADP + 6 NADP(+) + 9 CoA + 3 CO2 + 3 phosphate + 3 diphosphate + beta-farnesene  (cytosol)

7. phosphoketolase
   D-xylulose 5-phosphate + phosphate -> D-glyceraldehyde 3-phosphate + H2O + acetyl phosphate  (cytosol)

8. diphosphate-fructose-6-phosphate 1-phosphotransferase
   beta-D-fructofuranose 6-phosphate + diphosphate -> beta-D-fructofuranose 1,6-bisphosphate + phosphate  (cytosol)

9. Second phosphoketolase
   beta-D-fructofuranose 6-phosphate + phosphate -> D-erythrose 4-phosphate + H2O + acetyl phosphate  (cytosol)

Boundary reactions, cytosol, leaves the system: beta-farnesene.

Subsystem: For modelling purposes